AGORA2 Enterococcus faecium 7330519 3: Thiamine metabolism
Organism: Enterococcus faecium 7330519 3
5 reactions and 6 genes.

- 4-Amino-5-hydroxymethyl-2-methylpyrimidine + ATP -> 4-Amino-2-methyl-5-phosphomethylpyrimidine + ADP + H+ in the cytosol. hydroxymethylpyrimidine kinase (ATP) (EC 2.7.1.49), encoded by SE9_RS09660.
- 4-Amino-2-methyl-5-phosphomethylpyrimidine + ATP -> 2-Methyl-4-amino-5-hydroxymethylpyrimidine diphosphate + ADP in the cytosol. phosphomethylpyrimidine kinase (EC 2.7.4.7), encoded by 1157421.3.1352_18.peg.
- Adenylyl-[ThiS protein] + S-sulfanylcysteine-[IscS protein] + NADPH <-> AMP + HS-[IscS protein] + NADP+ + Thiocarboxy-[ThiS protein] in the cytosol. tRNA uracil 4-sulfurtransferase, encoded by 1157421.3.2566_15.peg.
- ATP + L-cysteine + 1-deoxy-D-xylulose 5-phosphate + L-tyrosine -> 4-Hydroxy-benzyl alcohol + 4-Methyl-5-(2-phosphoethyl)-thiazole + L-alanine + AMP + CO2 + H2O + H+ + Diphosphate in the cytosol. thiazole phosphate synthesis, encoded by unknown gene and (SE9_RS11530 or SE9_RS15265) and unknown genes.
- ATP + Thiamin -> AMP + H+ + Thiamine diphosphate in the cytosol. Thiamin Pyrophosphokinase (Ec 2.7.6.2), encoded by SE9_RS05965.

Genes: SE9_RS09660, 1157421.3.1352_18.peg, 1157421.3.2566_15.peg, SE9_RS11530, SE9_RS15265, SE9_RS05965